Cofactor and Prosthetic Group Biosynthesis in Escherichia coli (genome 562.13747)
Subsystem of BiGGr 562_13747, a genome-scale metabolic model of Escherichia coli (genome 562.13747). It holds 145 reactions and 133 genes.
The model file names no subsystems; reactions are grouped by the subsystem or pathway that their identifiers have in BiGG, VMH, KEGG or MetaCyc, so a group may be only a fragment of its pathway.

1. 3,4-Dihydroxy-2-butanone-4-phosphate synthase, EC 4.1.99.12
   D-ribulose 5-phosphate(2-) → (2S)-2-hydroxy-3-oxobutyl phosphate(2-) + formate + hydron  (cytosol)
   Genes: DBMFNDLI_02301

2. 5-amino-6-(5-phosphoribosylamino)uracil reductase, EC 1.1.1.193
   5-amino-6-(5-phospho-D-ribosylamino)uracil(2-) + hydron + NADPH(4-) → 5-amino-6-(5-phosphoribitylamino)uracil(2-) + NADP(3-)  (cytosol)
   Genes: DBMFNDLI_00428

3. pyrimidine phosphatase, EC 3.1.3.-, 3.1.3.104
   5-amino-6-(5-phosphoribitylamino)uracil(2-) + water → 5-amino-6-(D-ribitylamino)uracil + hydrogenphosphate  (cytosol)
   Genes: DBMFNDLI_04304 or DBMFNDLI_01490

4. glutathione oxidoreductase, EC 1.8.1.7
   glutathione disulfide(2-) + hydron + NADPH(4-) ⇌ 2 glutathionate(1-) + NADP(3-)  (cytosol)
   Genes: DBMFNDLI_01822

5. formaldehyde glutathione ligase (spontaneous), EC 4.4.1.22
   formaldehyde + glutathionate(1-) ⇌ S-(hydroxymethyl)glutathione(1-)  (cytosol)
   Genes: none (spontaneous)

6. formaldehyde dehydrogenase, EC 1.1.1, 1.1.1.284
   S-(hydroxymethyl)glutathione(1-) + NAD(1-) ⇌ S-formylglutathionate(1-) + hydron + NADH(2-)  (cytosol)
   Genes: DBMFNDLI_00477

7. S-Formylglutathione hydralase, EC 3.1.2.12
   S-formylglutathionate(1-) + water → formate + glutathionate(1-) + hydron  (cytosol)
   Genes: DBMFNDLI_03940 or DBMFNDLI_00478

8. coproporphyrinogen oxidase (O2 required), EC 1.3.3.3
   coproporphyrinogen III(4-) + 2 hydron + dioxygen → 2 carbon dioxide + 2 water + protoporphyrinogen(2-)  (cytosol)
   Genes: DBMFNDLI_03622

9. protoporphyrinogen oxidase (aerobic), EC 1.3.3.4
   1.5 dioxygen + protoporphyrinogen(2-) → 3 water + protoporphyrinate  (cytosol)
   Genes: DBMFNDLI_01454

10. Ferrochelatase, EC 4.99.1.1
   iron(2+) + protoporphyrinate → 2 hydron + ferroheme b(2-)  (cytosol)
   Genes: DBMFNDLI_00365 or DBMFNDLI_03627 or DBMFNDLI_04557

11. uroporphyrinogen decarboxylase (uroporphyrinogen III), EC 4.1.1.37
   4 hydron + uroporphyrinogen III(8-) → 4 carbon dioxide + coproporphyrinogen III(4-)  (cytosol)
   Genes: DBMFNDLI_01294

12. Oxygen Independent coproporphyrinogen-III oxidase, EC 1.3.98.3, 1.3.99.22
   2 (S)-S-adenosyl-L-methionine + coproporphyrinogen III(4-) → 2 carbon dioxide + 2 5'-deoxyadenosine + 2 L-methionine + protoporphyrinogen(2-)  (cytosol)
   Genes: DBMFNDLI_01438

13. 5'-deoxyadenosine nuclosidase
   5'-deoxyadenosine + water → 5-deoxy-D-ribose + adenine  (cytosol)
   Genes: DBMFNDLI_00659

14. protoporphyrinogen oxidase (anaerobic), EC 1.3.3.4
   3 fumarate(2-) + protoporphyrinogen(2-) → protoporphyrinate + 3 succinate(2-)  (cytosol)
   Genes: DBMFNDLI_01454

15. thiamine-phosphate diphosphorylase, EC 2.5.1.3
   4-amino-2-methyl-5-diphosphonatooxymethylpyrimidine(3-) + 4-methyl-5-(2-phosphonatooxyethyl)thiazole(2-) + hydron → diphosphate(3-) + thiamine(1+) monophosphate(2-)  (cytosol)
   Genes: DBMFNDLI_01298

16. (L-seryl)adenylate synthase
   ATP(4-) + hydron + L-serine ⇌ diphosphate(3-) + L-seryl-AMP  (cytosol)
   Genes: DBMFNDLI_00220

17. enterochelin synthase
   3 2,3-dihydroxybenzoyl 5'-adenylate(1-) + 3 L-seryl-AMP → 6 adenosine 5'-monophosphate(2-) + enterobactin + 9 hydron  (cytosol)
   Genes: DBMFNDLI_00224

18. phosphopantothenoylcysteine decarboxylase, EC 4.1.1.36
   N-[(R)-4-phosphonatopantothenoyl]-L-cysteinate(3-) + hydron → carbon dioxide + D-pantetheine 4'-phosphate(2-)  (cytosol)
   Genes: DBMFNDLI_01667

19. pantetheine-phosphate adenylyltransferase, EC 2.7.7.3
   ATP(4-) + hydron + D-pantetheine 4'-phosphate(2-) → 3'-dephospho-CoA(2-) + diphosphate(3-)  (cytosol)
   Genes: DBMFNDLI_01672

20. dephospho-CoA kinase, EC 2.7.1.24
   ATP(4-) + 3'-dephospho-CoA(2-) → ADP(3-) + coenzyme A(4-) + hydron  (cytosol)
   Genes: DBMFNDLI_00714

21. ThDP adenylyl transferase, EC 2.7.7
   ADP(3-) + hydron + thiamine(1+) diphosphate(3-) → adenosine thiamine triphosphate(2-) + hydrogenphosphate  (cytosol)

22. o-succinylbenzoate-CoA ligase, EC 6.2.1.26
   ATP(4-) + coenzyme A(4-) + 2-succinatobenzoate → adenosine 5'-monophosphate(2-) + diphosphate(3-) + 4-(2-carboxyphenyl)-4-oxobutanoyl-CoA(5-)  (cytosol)
   Genes: DBMFNDLI_03842

23. 1,4-dihydroxy-2-napthoyl-CoA synthase
   hydron + 4-(2-carboxyphenyl)-4-oxobutanoyl-CoA(5-) → 1,4-dihydroxy-2-naphthoyl-CoA(4-) + water  (cytosol)
   Genes: DBMFNDLI_03840

24. 1,4-dihydroxy-2-napthoyl-CoA thioesterase
   1,4-dihydroxy-2-naphthoyl-CoA(4-) + water → coenzyme A(4-) + 1,4-dihydroxy-2-naphthoate + hydron  (cytosol)
   Genes: DBMFNDLI_03229

25. 1,4-dihydroxy-2-naphthoate octaprenyltransferase, EC 2.5.1.74
   1,4-dihydroxy-2-naphthoate + hydron + all-trans-octaprenyl diphosphate(3-) → 2-demethylmenaquinol-8 + carbon dioxide + diphosphate(3-)  (cytosol)
   Genes: DBMFNDLI_01367

26. S-adenosylmethione:2-demthylmenaquinole methyltransferase (menaquinone 8), EC 2.1.1.163
   2-demethylmenaquinol-8 + (S)-S-adenosyl-L-methionine → S-adenosyl-L-homocysteine zwitterion + hydron + menaquinol-8  (cytosol)
   Genes: DBMFNDLI_01469

27. nicotinamide-nucleotide adenylyltransferase, EC 2.7.7.1, 2.7.7.18
   ATP(4-) + hydron + NMN(-) → NAD(1-) + diphosphate(3-)  (cytosol)
   Genes: DBMFNDLI_00825 or DBMFNDLI_00167

28. NAD kinase, EC 2.7.1.23
   ATP(4-) + NAD(1-) → ADP(3-) + hydron + NADP(3-)  (cytosol)
   Genes: DBMFNDLI_03426

29. 2,3-dihydro-2,3-dihydroxybenzoate dehydrogenase, EC 1.3.1.28
   2,3-dihydroxy-2,3-dihydrobenzoate + NAD(1-) ⇌ 2,3-dihydroxybenzoate + hydron + NADH(2-)  (cytosol)
   Genes: DBMFNDLI_00210

30. 2,3-dihydroxybenzoate adenylate synthase, EC 2.7.7.58
   2,3-dihydroxybenzoate + ATP(4-) + hydron → 2,3-dihydroxybenzoyl 5'-adenylate(1-) + diphosphate(3-)  (cytosol)
   Genes: DBMFNDLI_00212

31. 1-deoxy-D-xylulose 5-phosphate synthase, EC 2.2.1.7
   glyceraldehyde 3-phosphate(2-) + hydron + pyruvate → carbon dioxide + 1-deoxy-D-xylulose 5-phosphate(2-)  (cytosol)
   Genes: DBMFNDLI_00422

32. 1-deoxy-D-xylulose reductoisomerase, EC 1.1.1.267
   1-deoxy-D-xylulose 5-phosphate(2-) + hydron + NADPH(4-) → 2-C-methyl-D-erythritol 4-phosphate(2-) + NADP(3-)  (cytosol)
   Genes: DBMFNDLI_00647

33. 2-C-methyl-D-erythritol 4-phosphate cytidylyltransferase, EC 2.7.7.60
   2-C-methyl-D-erythritol 4-phosphate(2-) + CTP(4-) + hydron → 4-CDP-2-C-methyl-D-erythritol(2-) + diphosphate(3-)  (cytosol)
   Genes: DBMFNDLI_02701

34. 4-(cytidine 5'-diphospho)-2-C-methyl-D-erythritol kinase, EC 2.7.1.148
   4-CDP-2-C-methyl-D-erythritol(2-) + ATP(4-) → 4-CDP-2-C-methyl-D-erythritol 2-phosphate(4-) + ADP(3-) + hydron  (cytosol)
   Genes: DBMFNDLI_04793

35. 2-C-methyl-D-erythritol 2,4-cyclodiphosphate synthase, EC 4.6.1.12
   4-CDP-2-C-methyl-D-erythritol 2-phosphate(4-) → 2-C-methyl-D-erythritol 2,4-cyclic diphosphate(2-) + cytidine 5'-monophosphate(2-)  (cytosol)
   Genes: DBMFNDLI_02702

36. nicotinate-nucleotide diphosphorylase (carboxylating), EC 2.4.2.19
   2 hydron + 5-O-phosphonato-alpha-D-ribofuranosyl diphosphate(5-) + quinolinate(2-) → carbon dioxide + nicotinate D-ribonucleotide(2-) + diphosphate(3-)  (cytosol)
   Genes: DBMFNDLI_00709

37. Nicotinate-nucleotide dimethylbenzimidazole phosphoribosyltransferase, EC 2.4.2.21
   5,6-dimethylbenzimidazole + nicotinate D-ribonucleotide(2-) → alpha-ribazole 5'-phosphate(2-) + hydron + nicotinate  (cytosol)
   Genes: DBMFNDLI_04147

38. alpha-ribazole 5-phosphate phosphatase, EC 3.1.3.73
   alpha-ribazole 5'-phosphate(2-) + water → hydrogenphosphate + alpha-ribazole  (cytosol)
   Genes: DBMFNDLI_00168

39. Adenosylcobalamin 5'-phosphate synthase, EC 2.7.8.26
   adenosylcobinamide guanosyl diphosphate(1-) + alpha-ribazole → cobamamide + guanosine 5'-monophosphate(2-) + hydron  (cytosol)
   Genes: DBMFNDLI_04146

40. cob(I)alamin adenosyltransferase, EC 2.5.1.17
   ATP(4-) + cob(I)alamin(1-) + hydron ⇌ cobamamide + triphosphate(4-)  (cytosol)
   Genes: DBMFNDLI_04869

41. Cobinamide adenyltransferase, EC 2.5.1.17
   ATP(4-) + cobinamide + hydron ⇌ adenosylcobinamide + triphosphate(4-)  (cytosol)
   Genes: DBMFNDLI_04869

42. Adenosyl cobinamide kinase, EC 2.7.1.156
   adenosylcobinamide + ATP(4-) → adenosylcobinamide phosphate(1-) + ADP(3-) + hydron  (cytosol)
   Genes: DBMFNDLI_04145

43. Adenosyl cobinamide phosphate guanyltransferase, EC 2.7.7.62
   adenosylcobinamide phosphate(1-) + GTP(4-) + hydron → adenosylcobinamide guanosyl diphosphate(1-) + diphosphate(3-)  (cytosol)
   Genes: DBMFNDLI_04145

44. Octaprenyl-hydroxybenzoate decarboxylase, EC 4.1.1.98
   4-hydroxy-3-octaprenylbenzoate + hydron → 2-octaprenylphenol + carbon dioxide  (cytosol)
   Genes: DBMFNDLI_02709 and DBMFNDLI_03795

45. 2-Octaprenylphenol hydroxylase (anaerobic)
   2-octaprenylphenol + 2 ATP(4-) + 3 water + NAD(1-) → 3-(all-trans-octaprenyl)benzene-1,2-diol + 2 ADP(3-) + 3 hydron + NADH(2-) + 2 hydrogenphosphate  (cytosol)

46. 2-octaprenyl-6-hydroxyphenol methylase, EC 2.1.1.222
   3-(all-trans-octaprenyl)benzene-1,2-diol + (S)-S-adenosyl-L-methionine → 2-methoxy-6-(all-trans-octaprenyl)phenol + S-adenosyl-L-homocysteine zwitterion + hydron  (cytosol)
   Genes: DBMFNDLI_03868

47. 2-octaprenyl-6-methoxyphenol hydroxylase (NADPH)
   2-methoxy-6-(all-trans-octaprenyl)phenol + hydron + NADPH(4-) + dioxygen → 6-methoxy-2-octaprenylhydroquinone + water + NADP(3-)  (cytosol)
   Genes: DBMFNDLI_02501

48. 2-Octaprenyl-6-methoxy-benzoquinol methylase, EC 2.1.1.201
   6-methoxy-2-octaprenylhydroquinone + (S)-S-adenosyl-L-methionine → 5-methoxy-2-methyl-3-octaprenylhydroquinone + S-adenosyl-L-homocysteine zwitterion + hydron  (cytosol)
   Genes: DBMFNDLI_01469

49. 2-Octaprenyl-3-methyl-6-methoxy-1,4-benzoquinol hydroxylase (anaerobic)
   5-methoxy-2-methyl-3-octaprenylhydroquinone + 2 ATP(4-) + 3 water + NAD(1-) → 3-demethylubiquinol-8 + 2 ADP(3-) + 3 hydron + NADH(2-) + 2 hydrogenphosphate  (cytosol)

50. 3-Dimethylubiquinonol 3-methyltransferase, EC 2.1.1.64
   3-demethylubiquinol-8 + (S)-S-adenosyl-L-methionine → S-adenosyl-L-homocysteine zwitterion + hydron + ubiquinol-8  (cytosol)
   Genes: DBMFNDLI_03868

51. 1-hydroxy-2-methyl-2-(E)-butenyl 4-diphosphate reductase (dmpp), EC 1.17.1.2
   (2E)-4-hydroxy-3-methylbut-2-enyl diphosphate(3-) + hydron + NADH(2-) → prenyl diphosphate(3-) + water + NAD(1-)  (cytosol)
   Genes: DBMFNDLI_00785

52. dimethylallyltranstransferase, EC 2.5.1.1
   prenyl diphosphate(3-) + isopentenyl diphosphate(3-) → geranyl diphosphate(3-) + diphosphate(3-)  (cytosol)
   Genes: DBMFNDLI_00421

53. geranyltranstransferase, EC 2.5.1.10
   geranyl diphosphate(3-) + isopentenyl diphosphate(3-) → 2-trans,6-trans-farnesyl diphosphate(3-) + diphosphate(3-)  (cytosol)
   Genes: DBMFNDLI_00421

54. Undecaprenyl diphosphate synthase, EC 2.5.1, 2.5.1.31, 2.5.1.
   2-trans,6-trans-farnesyl diphosphate(3-) + 8 isopentenyl diphosphate(3-) → 8 diphosphate(3-) + ditrans,polycis-undecaprenyl diphosphate(3-)  (cytosol)
   Genes: DBMFNDLI_00646

55. Octaprenyl pyrophosphate synthase, EC 2.5.1.90
   2-trans,6-trans-farnesyl diphosphate(3-) + 5 isopentenyl diphosphate(3-) → all-trans-octaprenyl diphosphate(3-) + 5 diphosphate(3-)  (cytosol)
   Genes: DBMFNDLI_02123

56. Hydroxybenzoate octaprenyltransferase, EC 2.5.1.39
   4-hydroxybenzoate + all-trans-octaprenyl diphosphate(3-) → 4-hydroxy-3-octaprenylbenzoate + diphosphate(3-)  (cytosol)
   Genes: DBMFNDLI_01245

57. isopentenyl-diphosphate D-isomerase, EC 5.3.3.2
   isopentenyl diphosphate(3-) ⇌ prenyl diphosphate(3-)  (cytosol)
   Genes: DBMFNDLI_02520

58. NAD nucleosidase, EC 3.2.2.5, 3.2.2.6, 3.5.1.-
   water + NAD(1-) → ADP-D-ribose(2-) + hydron + nicotinamide  (cytosol)

59. 1-hydroxy-2-methyl-2-(E)-butenyl 4-diphosphate reductase (ipdp), EC 1.17.1.2
   (2E)-4-hydroxy-3-methylbut-2-enyl diphosphate(3-) + hydron + NADH(2-) → water + isopentenyl diphosphate(3-) + NAD(1-)  (cytosol)
   Genes: DBMFNDLI_00785

60. Pyridoxine 5'-phosphate synthase
   1-deoxy-D-xylulose 5-phosphate(2-) + NAD(1-) + 4-(phosphonatooxy)-L-threonine(2-) → carbon dioxide + 2 water + hydron + NADH(2-) + pyridoxine 5'-phosphate(2-) + hydrogenphosphate  (cytosol)
   Genes: DBMFNDLI_03476 and DBMFNDLI_00761

61. diaminohydroxyphosphoribosylaminopryrimidine deaminase (25drapp), EC 3.5.4.26
   2,5-diamino-6-(1-D-ribosylamino)pyrimidin-4(3H)-one 5'-phosphate(2-) + water + hydron → 5-amino-6-(5-phospho-D-ribosylamino)uracil(2-) + ammonium  (cytosol)
   Genes: DBMFNDLI_00428

62. aspartate 1-decarboxylase, EC 4.1.1.11, 4.1.1.15
   L-aspartate(1-) + hydron → beta-alanine + carbon dioxide  (cytosol)
   Genes: DBMFNDLI_00687

63. pantothenate synthase, EC 6.3.2.1
   beta-alanine + ATP(4-) + (R)-pantoate → adenosine 5'-monophosphate(2-) + hydron + (R)-pantothenate + diphosphate(3-)  (cytosol)
   Genes: DBMFNDLI_00685

64. Biotin sulfoxide reductase, EC 1.-.-.-
   biotinate sulfoxide(1-) + hydron + NADPH(4-) → biotinate + water + NADP(3-)  (cytosol)
   Genes: DBMFNDLI_01757

65. NADP phosphatase, EC 3.1.3.-, 3.1.3.1, 3.1.3.2
   water + NADP(3-) → NAD(1-) + hydrogenphosphate  (cytosol)

66. Erythrose 4-phosphate dehydrogenase, EC 1.2.1.72
   D-erythrose 4-phosphate(2-) + water + NAD(1-) ⇌ 4-O-phosphonato-D-erythronate(3-) + 2 hydron + NADH(2-)  (cytosol)
   Genes: DBMFNDLI_02482 or DBMFNDLI_03097 or DBMFNDLI_05060

67. Erythronate 4-phosphate (4per) dehydrogenase, EC 1.1.1.290
   4-O-phosphonato-D-erythronate(3-) + NAD(1-) ⇌ hydron + NADH(2-) + (R)-3-hydroxy-2-oxo-4-(phosphonatoooxy)butanoate  (cytosol)
   Genes: DBMFNDLI_03786

68. Biotin sulfoxide reductase
   biotinate sulfoxide(1-) + hydron + NADH(2-) → biotinate + water + NAD(1-)  (cytosol)
   Genes: DBMFNDLI_01757

69. pyridoxine 5'-phosphate oxidase (anaerboic
   NAD(1-) + pyridoxine 5'-phosphate(2-) → hydron + NADH(2-) + pyridoxal 5'-phosphate(2-)  (cytosol)

70. flavin reductase, EC 1.5.1.30, 1.5.1.41
   hydron + NADPH(4-) + riboflavin → NADP(3-) + 1,5-dihydroriboflavin  (cytosol)
   Genes: DBMFNDLI_01460 or (DBMFNDLI_02683 and DBMFNDLI_02684)

71. dihydrofolate reductase, EC 1.5.1.3
   dihydrofolate(2-) + hydron + NADPH(4-) ⇌ NADP(3-) + (6S)-5,6,7,8-tetrahydrofolate(2-)  (cytosol)
   Genes: DBMFNDLI_03311 or DBMFNDLI_00765

72. 2-dehydropantoate 2-reductase, EC 1.1.1.169
   2-dehydropantoate + hydron + NADPH(4-) → NADP(3-) + (R)-pantoate  (cytosol)
   Genes: DBMFNDLI_00417 or DBMFNDLI_01531

73. flavin reductase (NAD), EC 1.5.1.36, 1.5.1.41
   hydron + NADH(2-) + riboflavin → NAD(1-) + 1,5-dihydroriboflavin  (cytosol)
   Genes: DBMFNDLI_01460

74. 7-cyano-7-deazaguanine reductase, EC 1.7.1.13
   3 hydron + 2 NADPH(4-) + 7-cyano-7-deazaguanine → 2 NADP(3-) + 7-ammoniomethyl-7-deazaguanine  (cytosol)
   Genes: DBMFNDLI_01043

75. 7-deaza-7-carboxyguanine synthase, EC 4.3.99.3
   5,6,7,8-tetrahydropterin-6-carboxylate + hydron → 7-carboxylato-7-deazaguanine + ammonium  (cytosol)

76. 7-cyano-7-carbaguanine synthase, EC 6.3.4.20
   ATP(4-) + 7-carboxylato-7-deazaguanine + ammonium → ADP(3-) + water + hydron + hydrogenphosphate + 7-cyano-7-deazaguanine  (cytosol)
   Genes: DBMFNDLI_00395

77. Dihydromonapterin reductase
   7,8-dihydromonapterin + hydron + NADPH(4-) → NADP(3-) + tetrahydromonapterin  (cytosol)
   Genes: DBMFNDLI_03311

78. 2-succinyl-5-enolpyruvyl-6-hydroxy-3-cyclohexene-1-carboxylate synthase, EC 2.2.1.9
   2-oxoglutarate(2-) + hydron + isochorismate(2-) → (1R,2S,5S,6S)-2-(3-carboxylatopropanoyl)-5-[(1-carboxylatovinyl)oxy]-6-hydroxycyclohex-3-ene-1-carboxylate + carbon dioxide  (cytosol)
   Genes: DBMFNDLI_03838

79. 2-succinyl-6-hydroxy-2,4-cyclohexadiene 1-carboxylate synthase, EC 4.2.99.20
   (1R,2S,5S,6S)-2-(3-carboxylatopropanoyl)-5-[(1-carboxylatovinyl)oxy]-6-hydroxycyclohex-3-ene-1-carboxylate → (1R,6R)-2-(3-carboxylatopropanoyl)-6-hydroxycyclohexa-2,4-diene-1-carboxylate + pyruvate  (cytosol)
   Genes: DBMFNDLI_03839

80. O-succinylbenzoate-CoA synthase, EC 4.2.1.113
   (1R,6R)-2-(3-carboxylatopropanoyl)-6-hydroxycyclohexa-2,4-diene-1-carboxylate → water + 2-succinatobenzoate  (cytosol)
   Genes: DBMFNDLI_03841

81. 2-Octaprenyl-3-methyl-6-methoxy-1,4-benzoquinol hydroxylase (NADPHl)
   5-methoxy-2-methyl-3-octaprenylhydroquinone + hydron + NADPH(4-) + dioxygen → 3-demethylubiquinol-8 + water + NADP(3-)  (cytosol)
   Genes: DBMFNDLI_00144

82. 2-Octaprenylphenol hydroxylase (NADPH)
   2-octaprenylphenol + hydron + NADPH(4-) + dioxygen → 3-(all-trans-octaprenyl)benzene-1,2-diol + water + NADP(3-)  (cytosol)
   Genes: DBMFNDLI_02502

83. alanine transaminase
   L-alanine + pyridoxal 5'-phosphate(2-) → pyridoxamine 5'-phosphate(1-) + pyruvate  (cytosol)
   Genes: DBMFNDLI_04330 or DBMFNDLI_03489

84. pyridoxamine 5'-phosphate oxidase, EC 1.4.3.5
   water + dioxygen + pyridoxamine 5'-phosphate(1-) → hydrogen peroxide + ammonium + pyridoxal 5'-phosphate(2-)  (cytosol)
   Genes: DBMFNDLI_03278

85. D-alanine transaminase
   D-alanine + pyridoxal 5'-phosphate(2-) → pyridoxamine 5'-phosphate(1-) + pyruvate  (cytosol)
   Genes: DBMFNDLI_03489 or DBMFNDLI_04330

86. hypothetical enyme, EC 3.1.3.74
   water + pyridoxamine 5'-phosphate(1-) → hydrogenphosphate + pyridoxaminium(1+)  (cytosol)

87. Pyridoxal 5-phosphate phosphatase, EC 3.1.3.74
   water + pyridoxal 5'-phosphate(2-) → hydrogenphosphate + pyridoxal  (cytosol)
   Genes: DBMFNDLI_00393 or DBMFNDLI_01476 or DBMFNDLI_00038 or DBMFNDLI_00135

88. O-Phospho-4-hydroxy-L-threonine:2-oxoglutarate aminotransferase, EC 2.6.1.52
   L-glutamate(1-) + (R)-3-hydroxy-2-oxo-4-(phosphonatoooxy)butanoate ⇌ 2-oxoglutarate(2-) + 4-(phosphonatooxy)-L-threonine(2-)  (cytosol)
   Genes: DBMFNDLI_04367

89. pantothenate kinase, EC 2.7.1.33
   ATP(4-) + (R)-pantothenate → (R)-4'-phosphonatopantothenate(3-) + ADP(3-) + hydron  (cytosol)
   Genes: DBMFNDLI_01316

90. Pyridoxine 5-phosphate phosphatase, EC 3.1.3.74
   water + pyridoxine 5'-phosphate(2-) → hydrogenphosphate + pyridoxine  (cytosol)
   Genes: DBMFNDLI_00038

91. pyridoxine kinase, EC 2.7.1.35
   ATP(4-) + pyridoxine → ADP(3-) + hydron + pyridoxine 5'-phosphate(2-)  (cytosol)
   Genes: DBMFNDLI_03639

92. pyridoxine 5'-phosphate oxidase, EC 1.4.3.5
   dioxygen + pyridoxine 5'-phosphate(2-) → hydrogen peroxide + pyridoxal 5'-phosphate(2-)  (cytosol)
   Genes: DBMFNDLI_03278

93. nicotinamidase, EC 3.5.1.19
   water + nicotinamide → nicotinate + ammonium  (cytosol)
   Genes: DBMFNDLI_03100

94. nicotinic acid mononucleotide pyrophosphorylase, EC 6.3.4.21
   ATP(4-) + water + nicotinate + 5-O-phosphonato-alpha-D-ribofuranosyl diphosphate(5-) → ADP(3-) + nicotinate D-ribonucleotide(2-) + hydrogenphosphate + diphosphate(3-)  (cytosol)
   Genes: DBMFNDLI_04393

95. thiazole phosphate synthesis
   ATP(4-) + L-cysteine zwitterion + 1-deoxy-D-xylulose 5-phosphate(2-) + L-tyrosine → p-hydroxybenzyl alcohol + 4-methyl-5-(2-phosphonatooxyethyl)thiazole(2-) + L-alanine + adenosine 5'-monophosphate(2-) + carbon dioxide + water + hydron + diphosphate(3-)  (cytosol)
   Genes: DBMFNDLI_02206

96. triphosphoribosyl-dephospho-CoA synthase, EC 2.4.2.52
   ATP(4-) + 3'-dephospho-CoA(2-) → 2'-(5-triphosphoribosyl)-3'-dephospho-CoA(6-) + adenine  (cytosol)
   Genes: DBMFNDLI_00192

97. thiamine-phosphate kinase, EC 2.7.4.16
   ATP(4-) + thiamine(1+) monophosphate(2-) → ADP(3-) + thiamine(1+) diphosphate(3-)  (cytosol)
   Genes: DBMFNDLI_00425

98. thiamin pyrophosphatase, EC 3.6.1, 3.6.1.-, 3.6.1.15
   water + thiamine(1+) diphosphate(3-) → hydron + hydrogenphosphate + thiamine(1+) monophosphate(2-)  (cytosol)
   Genes: DBMFNDLI_04741

99. riboflavin synthase, EC 2.5.1.9
   2 6,7-dimethyl-8-(1-D-ribityl)lumazine → 5-amino-6-(D-ribitylamino)uracil + riboflavin  (cytosol)
   Genes: DBMFNDLI_03253

100. hydroxymethylpyrimidine kinase (ATP), EC 2.7.1.49
   4-amino-5-hydroxymethyl-2-methylpyrimidine + ATP(4-) → 4-amino-2-methyl-5-phosphonatooxymethylpyrimidine(2-) + ADP(3-) + hydron  (cytosol)
   Genes: DBMFNDLI_03990 or DBMFNDLI_03639

101. phosphomethylpyrimidine kinase, EC 2.7.4.7
   4-amino-2-methyl-5-phosphonatooxymethylpyrimidine(2-) + ATP(4-) → 4-amino-2-methyl-5-diphosphonatooxymethylpyrimidine(3-) + ADP(3-)  (cytosol)
   Genes: DBMFNDLI_03990

102. 2-Methyl-4-amino-5-hydroxymethylpyrimidine diphosphatase
   4-amino-2-methyl-5-diphosphonatooxymethylpyrimidine(3-) + water → 4-amino-2-methyl-5-phosphonatooxymethylpyrimidine(2-) + hydron + hydrogenphosphate  (cytosol)
   Genes: DBMFNDLI_00393 or DBMFNDLI_04741

103. isochorismate synthase, EC 5.4.4.2
   chorismate(2-) ⇌ isochorismate(2-)  (cytosol)
   Genes: DBMFNDLI_03837

104. isochorismatase, EC 3.3.2.1
   water + isochorismate(2-) → 2,3-dihydroxy-2,3-dihydrobenzoate + pyruvate  (cytosol)
   Genes: DBMFNDLI_00211

105. glutamate-1-semialdehyde aminotransferase, EC 5.4.3.8
   (S)-4-amino-5-oxopentanoic acid ⇌ 5-aminolevulinic acid  (cytosol)
   Genes: DBMFNDLI_00664

106. porphobilinogen synthase, EC 4.2.1.24
   2 5-aminolevulinic acid → 2 water + hydron + porphobilinogen(1-)  (cytosol)
   Genes: DBMFNDLI_00468

107. hydroxymethylbilane synthase, EC 2.5.1.61, 4.3.1.8
   water + 4 porphobilinogen(1-) → preuroporphyrinogen(8-) + 4 ammonium  (cytosol)
   Genes: DBMFNDLI_01500

108. uroporphyrinogen-III synthase, EC 4.2.1.75
   preuroporphyrinogen(8-) → water + uroporphyrinogen III(8-)  (cytosol)
   Genes: DBMFNDLI_01501

109. uroporphyrinogen methyltransferase, EC 2.1.1.107
   2 (S)-S-adenosyl-L-methionine + uroporphyrinogen III(8-) → 2 S-adenosyl-L-homocysteine zwitterion + precorrin-2(7-) + hydron  (cytosol)
   Genes: DBMFNDLI_01962

110. 4-amino-4-deoxychorismate synthase, EC 2.6.1.85
   chorismate(2-) + L-glutamine → 4-amino-4-deoxychorismate(1-) + L-glutamate(1-)  (cytosol)
   Genes: DBMFNDLI_03063 and DBMFNDLI_01970

111. 4-aminobenzoate synthase, EC 4.1.3.38
   4-amino-4-deoxychorismate(1-) → 4-aminobenzoate + hydron + pyruvate  (cytosol)
   Genes: DBMFNDLI_04631 or DBMFNDLI_01246

112. dihydropteroate synthase, EC 2.5.1.15
   4-aminobenzoate + (2-amino-4-hydroxy-7,8-dihydropteridin-6-yl)methyl diphosphate(3-) → 7,8-dihydropteroate + diphosphate(3-)  (cytosol)
   Genes: DBMFNDLI_02133

113. dihydrofolate synthase, EC 6.3.2.12, 6.3.2.17
   ATP(4-) + 7,8-dihydropteroate + L-glutamate(1-) → ADP(3-) + dihydrofolate(2-) + hydron + hydrogenphosphate  (cytosol)
   Genes: DBMFNDLI_03791

114. p-aminobenzoyl-glutamate hydrolase
   N-(4-aminobenzoyl)-L-glutamate + water ⇌ 4-aminobenzoate + L-glutamate(1-)  (cytosol)
   Genes: DBMFNDLI_04941 and DBMFNDLI_04942

115. gamma-glutamylcysteine synthetase, EC 6.3.2.2
   ATP(4-) + L-cysteine zwitterion + L-glutamate(1-) → ADP(3-) + L-gamma-glutamyl-L-cysteinate(1-) + hydron + hydrogenphosphate  (cytosol)
   Genes: DBMFNDLI_02768

116. glutathione synthetase, EC 6.3.2.3
   ATP(4-) + L-gamma-glutamyl-L-cysteinate(1-) + glycine → ADP(3-) + glutathionate(1-) + hydron + hydrogenphosphate  (cytosol)
   Genes: DBMFNDLI_02450

117. nicotinamide-nucleotide amidase, EC 3.5.1.42
   water + NMN(-) → ammonium + nicotinate D-ribonucleotide(2-)  (cytosol)
   Genes: DBMFNDLI_02755

118. NAD synthase (nh3), EC 6.3.1.5, 6.3.5.1
   ATP(4-) + deamido-NAD(2-) + ammonium → adenosine 5'-monophosphate(2-) + hydron + NAD(1-) + diphosphate(3-)  (cytosol)
   Genes: DBMFNDLI_03128

119. 1-Deoxy-D-xylulose kinase, EC 2.7.1
   ATP(4-) + 1-deoxy-D-xylulose → ADP(3-) + 1-deoxy-D-xylulose 5-phosphate(2-) + hydron  (cytosol)
   Genes: DBMFNDLI_01743

120. 3-methyl-2-oxobutanoate hydroxymethyltransferase, EC 2.1.2.11
   3-methyl-2-oxobutanoate + water + (6R)-5,10-methylenetetrahydrofolate(2-) → 2-dehydropantoate + (6S)-5,6,7,8-tetrahydrofolate(2-)  (cytosol)
   Genes: DBMFNDLI_00684

121. thiamine kinase, EC 2.7.1.89
   ATP(4-) + thiamine(1+) → ADP(3-) + hydron + thiamine(1+) monophosphate(2-)  (cytosol)
   Genes: DBMFNDLI_04641

122. Chorismate pyruvate lyase, EC 4.1.3.40
   chorismate(2-) → 4-hydroxybenzoate + pyruvate  (cytosol)
   Genes: DBMFNDLI_01246 or DBMFNDLI_04631

123. L-aspartate oxidase
   L-aspartate(1-) + ubiquinone-8 → hydron + iminoaspartate + ubiquinol-8  (cytosol)
   Genes: DBMFNDLI_03466

124. quinolinate synthase, EC 2.5.1.72
   glycerone phosphate(2-) + iminoaspartate → 2 water + hydrogenphosphate + quinolinate(2-)  (cytosol)
   Genes: DBMFNDLI_00054

125. L-aspartate oxidase, EC 1.5.99
   L-aspartate(1-) + fumarate(2-) → hydron + iminoaspartate + succinate(2-)  (cytosol)
   Genes: DBMFNDLI_03466

126. L-aspartate oxidase
   L-aspartate(1-) + menaquinone-8 → hydron + iminoaspartate + menaquinol-8  (cytosol)
   Genes: DBMFNDLI_03466

127. L-aspartate oxidase, EC 1.4.3.16
   L-aspartate(1-) + dioxygen → hydrogen peroxide + hydron + iminoaspartate  (cytosol)
   Genes: DBMFNDLI_03466

128. 2,3-dihydroxybenzoylserine hydrolase
   N-(2,3-dihydroxybenzoyl)-L-serinate + water → 2,3-dihydroxybenzoate + L-serine  (cytosol)

129. NMN nucleosidase, EC 3.2.2.14
   water + NMN(-) → hydron + nicotinamide + D-ribofuranose 5-phosphate(2-)  (cytosol)

130. adenosylmethionine-8-amino-7-oxononanoate transaminase, EC 2.6.1.62
   (8S)-8-amino-7-oxononanoic acid zwitterion + (S)-S-adenosyl-L-methionine ⇌ S-adenosyl-4-methylthio-2-oxobutanoate + (7R,8S)-7,8-diammoniononanoate  (cytosol)
   Genes: DBMFNDLI_04231

131. dethiobiotin synthase, EC 6.3.3.3
   ATP(4-) + carbon dioxide + (7R,8S)-7,8-diammoniononanoate → ADP(3-) + (4R,5S)-dethiobiotin(1-) + 3 hydron + hydrogenphosphate  (cytosol)
   Genes: DBMFNDLI_04235

132. glutathione hydralase (periplasmic), EC 3.4.19, 3.4.19.13
   glutathionate(1-) + water → L-cysteinylglycine zwitterion + L-glutamate(1-)  (periplasm)
   Genes: DBMFNDLI_01882

133. Malonyl-CoA methyltransferase
   (S)-S-adenosyl-L-methionine + malonyl-CoA(5-) → S-adenosyl-L-homocysteine zwitterion + malonyl-CoA methyl ester(4-)  (cytosol)
   Genes: DBMFNDLI_04234

134. tyrosine lyase, EC 4.1.99.19
   (S)-S-adenosyl-L-methionine + NADPH(4-) + L-tyrosine → p-cresol + 5'-deoxyadenosine + dehydroglycinate + hydron + L-methionine + NADP(3-)  (cytosol)
   Genes: DBMFNDLI_01301

135. carboxy-S-adenosyl-L-methionine synthase
   (S)-S-adenosyl-L-methionine + prephenate(2-) → S-adenosyl-S-carboxymethyl-L-homocysteine dizwitterion + water + keto-phenylpyruvate  (cytosol)
   Genes: DBMFNDLI_03002

136. 4-Hydroxy-L-threonine kinase, EC 2.7.1
   4-hydroxy-L-threonine + ATP(4-) → ADP(3-) + hydron + 4-(phosphonatooxy)-L-threonine(2-)  (cytosol)
   Genes: DBMFNDLI_00811

137. GTP cyclohydrolase II (25drapp), EC 3.5.4.25
   GTP(4-) + 3 water → 2,5-diamino-6-(1-D-ribosylamino)pyrimidin-4(3H)-one 5'-phosphate(2-) + formate + 2 hydron + diphosphate(3-)  (cytosol)
   Genes: DBMFNDLI_04879

138. GTP diphosphokinase, EC 2.7.6.5
   ATP(4-) + GTP(4-) → adenosine 5'-monophosphate(2-) + guanosine 3'-diphosphate 5'-triphosphate(7-) + hydron  (cytosol)
   Genes: DBMFNDLI_02663

139. guanosine 3'-diphosphate 5'-triphosphate 3'-diphosphatase, EC 3.1.7.2
   guanosine 3'-diphosphate 5'-triphosphate(7-) + water → GTP(4-) + diphosphate(3-)  (cytosol)
   Genes: DBMFNDLI_01655

140. GTP cyclohydrolase I, EC 3.5.4.16
   GTP(4-) + water → 7,8-dihydroneopterin 3'-triphosphate(4-) + formate + hydron  (cytosol)
   Genes: DBMFNDLI_03941

141. Dihydroneopterin triphosphate pyrophosphatase, EC 3.6.1.67
   7,8-dihydroneopterin 3'-triphosphate(4-) + water → 7,8-dihydroneopterin 3'-phosphate(2-) + hydron + diphosphate(3-)  (cytosol)
   Genes: DBMFNDLI_03007 or DBMFNDLI_00717

142. dihydroneopterin triphosphate 2'-epimerase, EC 5.1.99.
   7,8-dihydroneopterin 3'-triphosphate(4-) ⇌ 7,8-dihydromonapterin 3-triphosphate(4-)  (cytosol)
   Genes: DBMFNDLI_03803

143. 6-carboxy-5,6,7,8-tetrahydropterin synthase, EC 4.1.2.50
   7,8-dihydroneopterin 3'-triphosphate(4-) + water → acetaldehyde + 5,6,7,8-tetrahydropterin-6-carboxylate + hydron + triphosphate(4-)  (cytosol)
   Genes: DBMFNDLI_02682

144. guanosine-3',5'-bis(diphosphate) 3'-diphosphatase, EC 3.1.7.2
   water + guanosine 3',5'-bis(diphosphate)(6-) → GDP(3-) + diphosphate(3-)  (cytosol)
   Genes: DBMFNDLI_01655

145. GDP diphosphokinase, EC 2.7.6.5
   ATP(4-) + GDP(3-) → adenosine 5'-monophosphate(2-) + hydron + guanosine 3',5'-bis(diphosphate)(6-)  (cytosol)
   Genes: DBMFNDLI_02663 or DBMFNDLI_01655